Glycerophospholipid metabolism in Enterococcus faecium LCT EF90
Subsystem of AGORA2 Enterococcus faecium LCT EF90, a genome-scale metabolic model of Enterococcus faecium LCT EF90, version 2.01. It holds 133 reactions and 53 genes.

1. 14-methyl-hexa-decanoyl-ACP[acyl-carrier-protein] transferase, EC 2.3.1.180
   14-methyl-hexa-decanoyl-ACP + Coenzyme A <-> acyl carrier protein + fa12coa,Anteiso-C17:0 CoA Anteisoheptadecanoyl-CoA  (cytosol)
   Genes: WP_002329057.1 or W75_RS0110965 or W75_RS0103915
   MetaNetX MNXR53361

2. 2-methylbutanoyl-CoA[acyl-carrier-protein] transferase, EC 2.3.1.180
   2-methylbutanoyl-CoA(4-) + acyl carrier protein <-> 2-methylbutanoyl-ACP,2-methylbutyryl-ACP + Coenzyme A  (cytosol)
   Genes: W75_RS0110965 or W75_RS0103915 or WP_002329057.1
   MetaNetX MNXR53357

3. 12-methyl-tetra-decanoyl-ACP[acyl-carrier-protein] transferase, EC 2.3.1.180
   12-methyl-tetra-decanoyl-ACP + Coenzyme A <-> acyl carrier protein + fa4coa,Anteiso-C15:0 CoA Anteisopentadecanoyl-CoA  (cytosol)
   Genes: W75_RS0103915 or W75_RS0110965 or WP_002329057.1
   MetaNetX MNXR53360

4. 2-methylpropionyl-CoA[acyl-carrier-protein] transferase, EC 2.3.1.180
   acyl carrier protein + isobutyryl-CoA(4-) <-> 2-methylpropionyl-ACP,isobutyryl-ACP + Coenzyme A  (cytosol)
   Genes: WP_002329057.1 or W75_RS0103915 or W75_RS0110965
   MetaNetX MNXR53359

5. 14-methyl-pentadecanoyl-ACP[acyl-carrier-protein] transferase, EC 2.3.1.180
   14-methyl-pentadecanoyl-ACP + Coenzyme A <-> acyl carrier protein + fa6coa,Iso-C16:0 CoA Isohexadecanoyl-CoA  (cytosol)
   Genes: WP_002329057.1 or W75_RS0103915 or W75_RS0110965
   MetaNetX MNXR53365

6. 15-methyl-hexa-decanoyl-ACP[acyl-carrier-protein] transferase, EC 2.3.1.180
   15-methyl-hexa-decanoyl-ACP + Coenzyme A <-> acyl carrier protein + fa11coa, Iso-C17:0 CoA Isoheptadecanoyl-CoA  (cytosol)
   Genes: WP_002329057.1 or W75_RS0110965 or W75_RS0103915
   MetaNetX MNXR53363

7. 13-methyl-tetra-decanoyl-ACP[acyl-carrier-protein] transferase, EC 2.3.1.180
   13-methyl-tetra-decanoyl-ACP + Coenzyme A <-> acyl carrier protein + fa3coa,Iso-C15:0 CoA Isopentadecanoyl-CoA  (cytosol)
   Genes: WP_002329057.1 or W75_RS0103915 or W75_RS0110965
   MetaNetX MNXR53362

8. 12-methyl-tridecanoyl-ACP[acyl-carrier-protein] transferase, EC 2.3.1.180
   12-methyl-tridecanoyl-ACP + Coenzyme A <-> acyl carrier protein + fa1coa,Iso-C14:0 CoA Isotetradecanoyl-CoA  (cytosol)
   Genes: W75_RS0103915 or W75_RS0110965 or WP_002329057.1
   MetaNetX MNXR53364

9. 3-methylbutanoyl-CoA[acyl-carrier-protein] transferase, EC 2.3.1.180
   acyl carrier protein + Isovaleryl-CoA <-> 3-methylbutanoyl-ACP,isovaleryl-ACP + Coenzyme A  (cytosol)
   Genes: WP_002329057.1 or W75_RS0110965 or W75_RS0103915
   MetaNetX MNXR53358

10. Malonyl CoAacyl carrier protein S malonyltransferase
   acyl carrier protein + Malonyl-CoA -> Coenzyme A + Malonyl-[acyl-carrier protein]  (cytosol)
   Genes: WP_002329057.1 or W75_RS0110965 or W75_RS0103915

11. hexadecanoyl-ACP[acyl-carrier-protein] transferase, EC 2.3.1.180
   Coenzyme A + Palmitoyl-ACP (n-C16:0ACP) <-> acyl carrier protein + Palmitoyl-CoA (n-C16:0CoA)  (cytosol)
   Genes: WP_002329057.1 or W75_RS0103915 or W75_RS0110965
   MetaNetX MNXR78083

12. stearyl-ACP[acyl-carrier-protein] transferase, EC 2.3.1.180
   Coenzyme A + Octadecanoyl-ACP (n-C18:0ACP) <-> acyl carrier protein + Stearoyl-CoA (n-C18:0CoA)  (cytosol)
   Genes: WP_002329057.1 or W75_RS0110965 or W75_RS0103915
   MetaNetX MNXR53368

13. tetradecanoyl-ACP[acyl-carrier-protein] transferase, EC 2.3.1.180
   Coenzyme A + Myristoyl-ACP (n-C14:0ACP) <-> acyl carrier protein + Tetradecanoyl-CoA (n-C14:0CoA)  (cytosol)
   Genes: W75_RS0103915 or W75_RS0110965 or WP_002329057.1
   MetaNetX MNXR53366

14. myristoyl-1-acylglycerol-3-phosphate O-acyltransferase, EC 2.3.1.51
   1-tetradecanoyl-sn-glycerol 3-phosphate + Tetradecanoyl-CoA (n-C14:0CoA) -> Coenzyme A + 1,2-ditetradecanoyl-sn-glycerol 3-phosphate  (cytosol)
   Genes: W75_RS0106945 or WP_002309961.1
   MetaNetX MNXR94333

15. CDP-diacylglycerol synthetase (n-C14:0), EC 2.7.7.41
   CTP + proton + 1,2-ditetradecanoyl-sn-glycerol 3-phosphate -> CDP-1,2-ditetradecanoylglycerol + Diphosphate  (cytosol)
   Genes: WP_002335768.1 or W75_RS0108080
   MetaNetX MNXR82152

16. Phosphatidylglycerol synthase (n-C14:0), EC 2.7.8.5
   CDP-1,2-ditetradecanoylglycerol + Glycerol 3-phosphate -> CMP + proton + Phosphatidylglycerophosphate (ditetradecanoyl, n-C14:0)  (cytosol)
   Genes: W75_RS0106190 or WP_002293081.1 or W75_RS0103760
   MetaNetX MNXR69693

17. phosphatidylglycerol phosphate phosphatase (n-C14:0), EC 3.1.3.27
   Water + Phosphatidylglycerophosphate (ditetradecanoyl, n-C14:0) -> Phosphatidylglycerol (ditetradecanoyl, n-C14:0) + hydrogenphosphate  (cytosol)
   Genes: WP_002290997.1
   MetaNetX MNXR94243

18. myristoyl-cardiolipin synthase, EC 2.7.8.-
   2 Phosphatidylglycerol (ditetradecanoyl, n-C14:0) <-> cardiolipin (tetratetradecanoyl, n-C14:0) + Glycerol  (cytosol)
   Genes: W75_RS0110420 or W75_RS0101720
   MetaNetX MNXR94338

19. palmitoyl-cardiolipin synthase, EC 2.7.8.-
   2 Phosphatidylglycerol (dihexadecanoyl, n-C16:0) <-> cardiolipin (tetrahexadecanoyl, n-C16:0) + Glycerol  (cytosol)
   Genes: W75_RS0110420 or W75_RS0101720
   MetaNetX MNXR80553

20. stearoyl-cardiolipin synthase, EC 2.7.8.-
   2 Phosphatidylglycerol (dioctadecanoyl, n-C18:0) <-> cardiolipin (tetraoctadecanoyl, n-C18:0) + Glycerol  (cytosol)
   Genes: W75_RS0110420 or W75_RS0101720
   MetaNetX MNXR80555

21. anteisopentadecanoyl-cardiolipin synthase, EC 2.7.8.-
   2 Phosphatidylglycerol (12-methyl-tetradecanoyl, anteiso-C15) <-> cardiolipin (12-methyl-tetradecanoyl, anteiso-C15) + Glycerol  (cytosol)
   Genes: W75_RS0101720 or W75_RS0110420
   MetaNetX MNXR80560

22. anteisoheptadecanoyl-cardiolipin synthase, EC 2.7.8.-
   2 Phosphatidylglycerol (14-methyl-hexadecanoyl, anteiso-C17) <-> cardiolipin (14-methyl-hexadecanoyl, anteiso-C17) + Glycerol  (cytosol)
   Genes: W75_RS0101720 or W75_RS0110420
   MetaNetX MNXR80557

23. isotetradecanoyl-cardiolipin synthase, EC 2.7.8.-
   2 Phosphatidylglycerol (12-methyltridecanoyl, iso-C14) <-> cardiolipin (12-methyl-tridecanoyl, iso-C14) + Glycerol  (cytosol)
   Genes: W75_RS0101720 or W75_RS0110420
   MetaNetX MNXR80558

24. isopentadecanoyl-cardiolipin synthase, EC 2.7.8.-
   2 Phosphatidylglycerol (13-methyltetradecanoyl, iso-C15) <-> cardiolipin (13-methyl-tetradecanoyl, iso-C15) + Glycerol  (cytosol)
   Genes: W75_RS0110420 or W75_RS0101720
   MetaNetX MNXR80559

25. isohexadecanoyl-cardiolipin synthase, EC 2.7.8.-
   2 Phosphatidylglycerol (14-methylpentadecanoyl, iso-C16) <-> cardiolipin (14-methyl-pentadecanoyl, iso-C16) + Glycerol  (cytosol)
   Genes: W75_RS0110420 or W75_RS0101720
   MetaNetX MNXR80561

26. isoheptadecanoyl-cardiolipin synthase, EC 2.7.8.-
   2 Phosphatidylglycerol (15-methyl-hexadecanoyl, iso-C17) <-> cardiolipin (15-methyl-hexadecanoyl, iso-C17) + Glycerol  (cytosol)
   Genes: W75_RS0101720 or W75_RS0110420
   MetaNetX MNXR80556

27. Glycerol dehydrogenase, EC 1.1.1.6
   Glycerol + Nicotinamide adenine dinucleotide -> glycerone + proton + Nicotinamide adenine dinucleotide - reduced  (cytosol)
   Genes: (W75_RS0107705 or WP_002293566.1) or (WP_002293566.1 or W75_RS0107705)
   MetaNetX MNXR69172

28. Glycerol Kinase, EC 2.7.1.30
   ATP + Glycerol -> ADP + Glycerol 3-phosphate + proton  (cytosol)
   Genes: WP_002292557.1 or W75_RS0103780
   Rhea 21647; KEGG R00847; MetaNetX MNXR100348

29. glycerol-3-phosphate acyltransferase (C12:0), EC 2.3.1.15
   Dodecanoyl-ACP (n-C12:0ACP) + Glycerol 3-phosphate -> 1-acyl-sn-glycerol 3-phosphate(2-) + acyl carrier protein  (cytosol)
   Genes: WP_002290229.1 or (W75_RS0105145 and W75_RS0110065)
   MetaNetX MNXR55513

30. 1-tetradecanoyl-sn-glycerol 3-phosphate O-acyltransferase (n-C12:0), EC 2.3.1.51
   1-acyl-sn-glycerol 3-phosphate(2-) + Dodecanoyl-ACP (n-C12:0ACP) -> acyl carrier protein + 1,2-didodecanoyl-sn-glycerol 3-phosphate  (cytosol)
   Genes: WP_002309961.1 or W75_RS0106945
   MetaNetX MNXR68311

31. CDP-diacylglycerol synthetase (n-C12:0), EC 2.7.7.41
   CTP + proton + 1,2-didodecanoyl-sn-glycerol 3-phosphate -> CDP-1,2-didodecanoylglycerol + Diphosphate  (cytosol)
   Genes: W75_RS0108080 or WP_002335768.1
   MetaNetX MNXR68647

32. Phosphatidylglycerol synthase (n-C12:0), EC 2.7.8.5
   CDP-1,2-didodecanoylglycerol + Glycerol 3-phosphate -> CMP + proton + Phosphatidylglycerophosphate (didodecanoyl, n-C12:0)  (cytosol)
   Genes: W75_RS0103760 or W75_RS0106190 or WP_002293081.1
   MetaNetX MNXR69692

33. phosphatidylglycerol phosphate phosphatase (n-C14:0), EC 3.1.3.27
   Water + Phosphatidylglycerophosphate (didodecanoyl, n-C12:0) -> Phosphatidylglycerol (didodecanoyl, n-C12:0) + hydrogenphosphate  (cytosol)
   Genes: WP_002290997.1
   MetaNetX MNXR69680

34. glycerol-3-phosphate acyltransferase (C14:0), EC 2.3.1.15
   Glycerol 3-phosphate + Myristoyl-ACP (n-C14:0ACP) -> 1-tetradecanoyl-sn-glycerol 3-phosphate + acyl carrier protein  (cytosol)
   Genes: WP_002290229.1 or (W75_RS0110065 and W75_RS0105145)
   MetaNetX MNXR69065

35. 1-tetradecanoyl-sn-glycerol 3-phosphate O-acyltransferase (n-C14:0), EC 2.3.1.51
   1-tetradecanoyl-sn-glycerol 3-phosphate + Myristoyl-ACP (n-C14:0ACP) -> acyl carrier protein + 1,2-ditetradecanoyl-sn-glycerol 3-phosphate  (cytosol)
   Genes: WP_002309961.1 or W75_RS0106945
   MetaNetX MNXR81582

36. glycerol-3-phosphate acyltransferase (C14:1), EC 2.3.1.15
   Glycerol 3-phosphate + cis-tetradec-7-enoyl-[acyl-carrier protein] (n-C14:1) -> 1-tetradec-7-enoyl-sn-glycerol 3-phosphate + acyl carrier protein  (cytosol)
   Genes: WP_002290229.1 or (W75_RS0105145 and W75_RS0110065)
   MetaNetX MNXR69066

37. 1-tetradec-7-enoyl-sn-glycerol 3-phosphate O-acyltransferase (n-C14:1), EC 2.3.1.51
   1-tetradec-7-enoyl-sn-glycerol 3-phosphate + cis-tetradec-7-enoyl-[acyl-carrier protein] (n-C14:1) -> acyl carrier protein + 1,2-ditetradec-7-enoyl-sn-glycerol 3-phosphate  (cytosol)
   Genes: WP_002309961.1 or W75_RS0106945
   MetaNetX MNXR68313

38. CDP-diacylglycerol synthetase (n-C14:1), EC 2.7.7.41
   CTP + proton + 1,2-ditetradec-7-enoyl-sn-glycerol 3-phosphate -> CDP-1,2-ditetradec-7-enoylglycerol + Diphosphate  (cytosol)
   Genes: W75_RS0108080 or WP_002335768.1
   MetaNetX MNXR68649

39. Phosphatidylglycerol synthase (n-C14:1), EC 2.7.8.5
   CDP-1,2-ditetradec-7-enoylglycerol + Glycerol 3-phosphate -> CMP + proton + Phosphatidylglycerophosphate (ditetradec-7-enoyl, n-C14:1)  (cytosol)
   Genes: WP_002293081.1 or W75_RS0106190 or W75_RS0103760
   MetaNetX MNXR69694

40. phosphatidylglycerol phosphate phosphatase (n-C14:1), EC 3.1.3.27
   Water + Phosphatidylglycerophosphate (ditetradec-7-enoyl, n-C14:1) -> Phosphatidylglycerol (ditetradec-7-enoyl, n-C14:1) + hydrogenphosphate  (cytosol)
   Genes: WP_002290997.1
   MetaNetX MNXR94244

41. glycerol-3-phosphate acyltransferase (C16:0), EC 2.3.1.15
   Glycerol 3-phosphate + Palmitoyl-ACP (n-C16:0ACP) -> 1-hexadecanoyl-sn-glycerol 3-phosphate + acyl carrier protein  (cytosol)
   Genes: WP_002290229.1 or (W75_RS0110065 and W75_RS0105145)
   MetaNetX MNXR69067

42. palmitoyl-1-acylglycerol-3-phosphate O-acyltransferase, EC 2.3.1.51
   1-hexadecanoyl-sn-glycerol 3-phosphate + Palmitoyl-CoA (n-C16:0CoA) -> Coenzyme A + 1,2-dihexadecanoyl-sn-glycerol 3-phosphate  (cytosol)
   Genes: W75_RS0106945 or WP_002309961.1
   MetaNetX MNXR94332

43. CDP-diacylglycerol synthetase (n-C16:0), EC 2.7.7.41
   CTP + proton + 1,2-dihexadecanoyl-sn-glycerol 3-phosphate -> CDP-1,2-dihexadecanoylglycerol + Diphosphate  (cytosol)
   Genes: WP_002335768.1 or W75_RS0108080
   MetaNetX MNXR82153

44. Phosphatidylglycerol synthase (n-C16:0), EC 2.7.8.5
   CDP-1,2-dihexadecanoylglycerol + Glycerol 3-phosphate -> CMP + proton + Phosphatidylglycerophosphate (dihexadecanoyl, n-C16:0)  (cytosol)
   Genes: W75_RS0106190 or WP_002293081.1 or W75_RS0103760
   MetaNetX MNXR69695

45. phosphatidylglycerol phosphate phosphatase (n-C16:0), EC 3.1.3.27
   Water + Phosphatidylglycerophosphate (dihexadecanoyl, n-C16:0) -> Phosphatidylglycerol (dihexadecanoyl, n-C16:0) + hydrogenphosphate  (cytosol)
   Genes: WP_002290997.1
   MetaNetX MNXR69683

46. 1-hexadecanoyl-sn-glycerol 3-phosphate O-acyltransferase (n-C16:0), EC 2.3.1.51
   1-hexadecanoyl-sn-glycerol 3-phosphate + Palmitoyl-ACP (n-C16:0ACP) -> acyl carrier protein + 1,2-dihexadecanoyl-sn-glycerol 3-phosphate  (cytosol)
   Genes: WP_002309961.1 or W75_RS0106945
   MetaNetX MNXR81583

47. glycerol-3-phosphate acyltransferase (C16:1), EC 2.3.1.15
   Glycerol 3-phosphate + cis-hexadec-9-enoyl-[acyl-carrier protein] (n-C16:1) -> 1-hexadec-9-enoyl-sn-glycerol 3-phosphate + acyl carrier protein  (cytosol)
   Genes: WP_002290229.1 or (W75_RS0110065 and W75_RS0105145)
   MetaNetX MNXR82925

48. 1-hexadec-7-enoyl-sn-glycerol 3-phosphate O-acyltransferase (n-C16:1), EC 2.3.1.51
   1-hexadec-9-enoyl-sn-glycerol 3-phosphate + cis-hexadec-9-enoyl-[acyl-carrier protein] (n-C16:1) -> acyl carrier protein + 1,2-dihexadec-9-enoyl-sn-glycerol 3-phosphate  (cytosol)
   Genes: W75_RS0106945 or WP_002309961.1
   MetaNetX MNXR81585

49. CDP-diacylglycerol synthetase (n-C16:1), EC 2.7.7.41
   CTP + proton + 1,2-dihexadec-9-enoyl-sn-glycerol 3-phosphate -> CDP-1,2-dihexadec-9-enoylglycerol + Diphosphate  (cytosol)
   Genes: WP_002335768.1 or W75_RS0108080
   MetaNetX MNXR68652

50. Phosphatidylglycerol synthase (n-C16:1), EC 2.7.8.5
   CDP-1,2-dihexadec-9-enoylglycerol + Glycerol 3-phosphate -> CMP + proton + Phosphatidylglycerophosphate (dihexadec-9-enoyl, n-C16:1)  (cytosol)
   Genes: W75_RS0106190 or WP_002293081.1 or W75_RS0103760
   MetaNetX MNXR69697

51. phosphatidylglycerol phosphate phosphatase (n-C16:1), EC 3.1.3.27
   Water + Phosphatidylglycerophosphate (dihexadec-9-enoyl, n-C16:1) -> Phosphatidylglycerol (dihexadec-9-enoyl, n-C16:1) + hydrogenphosphate  (cytosol)
   Genes: WP_002290997.1
   MetaNetX MNXR69685

52. glycerol-3-phosphate acyltransferase (C18:0), EC 2.3.1.15
   Glycerol 3-phosphate + Octadecanoyl-ACP (n-C18:0ACP) -> 1-octadecanoyl-sn-glycerol 3-phosphate + acyl carrier protein  (cytosol)
   Genes: WP_002290229.1 or (W75_RS0110065 and W75_RS0105145)
   MetaNetX MNXR82926

53. stearoyl-1-acylglycerol-3-phosphate O-acyltransferase, EC 2.3.1.51
   1-octadecanoyl-sn-glycerol 3-phosphate + Stearoyl-CoA (n-C18:0CoA) -> Coenzyme A + 1,2-dioctadecanoyl-sn-glycerol 3-phosphate  (cytosol)
   Genes: W75_RS0106945 or WP_002309961.1
   MetaNetX MNXR94334

54. CDP-diacylglycerol synthetase (n-C18:0), EC 2.7.7.41
   CTP + proton + 1,2-dioctadecanoyl-sn-glycerol 3-phosphate -> CDP-1,2-dioctadecanoylglycerol + Diphosphate  (cytosol)
   Genes: WP_002335768.1 or W75_RS0108080
   MetaNetX MNXR82154

55. Phosphatidylglycerol synthase (n-C18:0), EC 2.7.8.5
   CDP-1,2-dioctadecanoylglycerol + Glycerol 3-phosphate -> CMP + proton + Phosphatidylglycerophosphate (dioctadecanoyl, n-C18:0)  (cytosol)
   Genes: W75_RS0103760 or W75_RS0106190 or WP_002293081.1
   MetaNetX MNXR69698

56. phosphatidylglycerol phosphate phosphatase (n-C18:0), EC 3.1.3.27
   Water + Phosphatidylglycerophosphate (dioctadecanoyl, n-C18:0) -> Phosphatidylglycerol (dioctadecanoyl, n-C18:0) + hydrogenphosphate  (cytosol)
   Genes: WP_002290997.1
   MetaNetX MNXR69686

57. Phosphatidylserine syntase (n-C18:0), EC 2.7.8.8
   CDP-1,2-dioctadecanoylglycerol + L-serine -> CMP + proton + phosphatidylserine (dioctadecanoyl, n-C18:0)  (cytosol)
   MetaNetX MNXR69817

58. Phosphatidylserine decarboxylase (n-C18:0), EC 4.1.1.65
   proton + phosphatidylserine (dioctadecanoyl, n-C18:0) -> Carbon dioxide + phosphatidylethanolamine (dioctadecanoyl, n-C18:0)  (cytosol)
   MetaNetX MNXR69806

59. 1-octadecanoyl-sn-glycerol 3-phosphate O-acyltransferase (n-C18:0), EC 2.3.1.51
   1-octadecanoyl-sn-glycerol 3-phosphate + Octadecanoyl-ACP (n-C18:0ACP) -> acyl carrier protein + 1,2-dioctadecanoyl-sn-glycerol 3-phosphate  (cytosol)
   Genes: WP_002309961.1 or W75_RS0106945
   MetaNetX MNXR81586

60. glycerol-3-phosphate acyltransferase (C18:1), EC 2.3.1.15
   Glycerol 3-phosphate + cis-octadec-11-enoyl-[acyl-carrier protein] (n-C18:1) -> 1-octadec-11-enoyl-sn-glycerol 3-phosphate + acyl carrier protein  (cytosol)
   Genes: WP_002290229.1 or (W75_RS0105145 and W75_RS0110065)
   MetaNetX MNXR82928

61. 1-octadec-7-enoyl-sn-glycerol 3-phosphate O-acyltransferase (n-C18:1), EC 2.3.1.51
   1-octadec-11-enoyl-sn-glycerol 3-phosphate + cis-octadec-11-enoyl-[acyl-carrier protein] (n-C18:1) -> acyl carrier protein + 1,2-dioctadec-11-enoyl-sn-glycerol 3-phosphate  (cytosol)
   Genes: WP_002309961.1 or W75_RS0106945
   MetaNetX MNXR81588

62. CDP-diacylglycerol synthetase (n-C18:1), EC 2.7.7.41
   CTP + proton + 1,2-dioctadec-11-enoyl-sn-glycerol 3-phosphate -> CDP-1,2-dioctadec-11-enoylglycerol + Diphosphate  (cytosol)
   Genes: WP_002335768.1 or W75_RS0108080
   MetaNetX MNXR68654

63. Phosphatidylglycerol synthase (n-C18:1), EC 2.7.8.5
   CDP-1,2-dioctadec-11-enoylglycerol + Glycerol 3-phosphate -> CMP + proton + Phosphatidylglycerophosphate (dioctadec-11-enoyl, n-C18:1)  (cytosol)
   Genes: W75_RS0103760 or WP_002293081.1 or W75_RS0106190
   MetaNetX MNXR69699

64. phosphatidylglycerol phosphate phosphatase (n-C18:1), EC 3.1.3.27
   Water + Phosphatidylglycerophosphate (dioctadec-11-enoyl, n-C18:1) -> Phosphatidylglycerol (dioctadec-11-enoyl, n-C18:1) + hydrogenphosphate  (cytosol)
   Genes: WP_002290997.1
   MetaNetX MNXR69687

65. anteisopentadecanoyl-glycerol-3-phosphate O-acyltransferase, EC 2.3.1.15
   fa4coa,Anteiso-C15:0 CoA Anteisopentadecanoyl-CoA + Glycerol 3-phosphate + proton -> 1-anteisopentadecanoyl-sn-glycerol 3-phosphate (12-methyl-tetradecanoyl, anteiso-C15) + Coenzyme A  (cytosol)
   Genes: WP_002290229.1 or (W75_RS0110065 and W75_RS0105145)
   MetaNetX MNXR28666

66. anteisopentadecanoyl-1-acylglycerol-3-phosphate O-acyltransferase, EC 2.3.1.51
   1-anteisopentadecanoyl-sn-glycerol 3-phosphate (12-methyl-tetradecanoyl, anteiso-C15) + fa4coa,Anteiso-C15:0 CoA Anteisopentadecanoyl-CoA -> Coenzyme A + proton + 1,2-dianteisopentadecanoyl-sn-glycerol 3-phosphate (12-methyl-tetradecanoyl, anteiso-C15)  (cytosol)
   Genes: WP_002309961.1 or W75_RS0106945
   MetaNetX MNXR28675

67. anteisopentadecanoyl-phosphatidate cytidylyltransferase, EC 2.7.7.41
   CTP + proton + 1,2-dianteisopentadecanoyl-sn-glycerol 3-phosphate (12-methyl-tetradecanoyl, anteiso-C15) -> CDP-1,2-dianteisopentadecanoylglycerol (12-methyl-tetradecanoyl, anteiso-C15) + Diphosphate  (cytosol)
   Genes: WP_002335768.1 or W75_RS0108080
   MetaNetX MNXR80505

68. anteisopentadecanoyl-CDPdiacylglycerolsn-glycerol-3-phosphate 3-phosphatidyltransferase, EC 2.7.8.5
   CDP-1,2-dianteisopentadecanoylglycerol (12-methyl-tetradecanoyl, anteiso-C15) + Glycerol 3-phosphate -> CMP + proton + Phosphatidylglycerophosphate (12-methyl-tetradecanoyl, anteiso-C15)  (cytosol)
   Genes: W75_RS0103760 or WP_002293081.1 or W75_RS0106190
   MetaNetX MNXR28720

69. anteisopentadecanoyl-Phosphatidylglycerophosphate phosphohydrolase, EC 3.1.3.27
   Water + Phosphatidylglycerophosphate (12-methyl-tetradecanoyl, anteiso-C15) -> Phosphatidylglycerol (12-methyl-tetradecanoyl, anteiso-C15) + hydrogenphosphate  (cytosol)
   Genes: WP_002290997.1
   MetaNetX MNXR28726

70. anteisoheptadecanoyl-glycerol-3-phosphate O-acyltransferase, EC 2.3.1.15
   fa12coa,Anteiso-C17:0 CoA Anteisoheptadecanoyl-CoA + Glycerol 3-phosphate -> 1-anteisoheptadecanoyl-sn-glycerol 3-phosphate (14-methyl-hexadecanoyl, anteiso-C17) + Coenzyme A  (cytosol)
   Genes: WP_002290229.1 or (W75_RS0110065 and W75_RS0105145)
   MetaNetX MNXR28663

71. anteisoheptadecanoyl-1-acylglycerol-3-phosphate O-acyltransferase, EC 2.3.1.51
   1-anteisoheptadecanoyl-sn-glycerol 3-phosphate (14-methyl-hexadecanoyl, anteiso-C17) + fa12coa,Anteiso-C17:0 CoA Anteisoheptadecanoyl-CoA -> Coenzyme A + 1,2-dianteisoheptadecanoyl-sn-glycerol 3-phosphate (14-methyl-hexadecanoyl, anteiso-C17)  (cytosol)
   Genes: W75_RS0106945 or WP_002309961.1
   MetaNetX MNXR28671

72. anteisoheptadecanoyl-phosphatidate cytidylyltransferase, EC 2.7.7.41
   CTP + proton + 1,2-dianteisoheptadecanoyl-sn-glycerol 3-phosphate (14-methyl-hexadecanoyl, anteiso-C17) -> CDP-1,2-dianteisoheptadecanoylglycerol (14-methyl-hexadecanoyl, anteiso-C17) + Diphosphate  (cytosol)
   Genes: WP_002335768.1 or W75_RS0108080
   MetaNetX MNXR80502

73. anteisoheptadecanoyl-CDPdiacylglycerolsn-glycerol-3-phosphate 3-phosphatidyltransferase, EC 2.7.8.5
   CDP-1,2-dianteisoheptadecanoylglycerol (14-methyl-hexadecanoyl, anteiso-C17) + Glycerol 3-phosphate -> CMP + proton + Phosphatidylglycerophosphate (14-methyl-hexadecanoyl, anteiso-C17)  (cytosol)
   Genes: W75_RS0103760 or W75_RS0106190 or WP_002293081.1
   MetaNetX MNXR28717

74. anteisoheptadecanoyl-Phosphatidylglycerophosphate phosphohydrolase, EC 3.1.3.27
   Water + Phosphatidylglycerophosphate (14-methyl-hexadecanoyl, anteiso-C17) -> Phosphatidylglycerol (14-methyl-hexadecanoyl, anteiso-C17) + hydrogenphosphate  (cytosol)
   Genes: WP_002290997.1
   MetaNetX MNXR28723

75. anteisoheptadecanoyl-CDPdiacylglycerol-serine O-phosphatidyltransferase, EC 2.7.8.8
   CDP-1,2-dianteisoheptadecanoylglycerol (14-methyl-hexadecanoyl, anteiso-C17) + L-serine -> CMP + proton + Phosphatidylserine (14-methyl-hexadecanoyl, anteiso-C17)  (cytosol)
   MetaNetX MNXR28684

76. anteisoheptadecanoyl-phosphatidylserine decarboxylase, EC 4.1.1.65
   proton + Phosphatidylserine (14-methyl-hexadecanoyl, anteiso-C17) -> Carbon dioxide + Phosphatidylethanolamine (14-methyl-hexadecanoyl, anteiso-C17)  (cytosol)
   MetaNetX MNXR28690

77. anteisoheptadecanoyl-phosphatidic acid phosphatase, EC 3.1.3.4
   Water + 1,2-dianteisoheptadecanoyl-sn-glycerol 3-phosphate (14-methyl-hexadecanoyl, anteiso-C17) -> 1,2-Dianteisoheptadecanoyl-sn-glycerol + hydrogenphosphate  (cytosol)
   MetaNetX MNXR28696

78. anteisoheptadecanoyl-UDP-glucosyltransferase (monoglucosyl)
   1,2-Dianteisoheptadecanoyl-sn-glycerol + UDPglucose <-> proton + Monoglucosyl-1,2 dianteisoheptadecanoylglycerol + UDP  (cytosol)
   MetaNetX MNXR80529

79. anteisoheptadecanoyl-UDP-glucosyltransferase (diglucosyl)
   Monoglucosyl-1,2 dianteisoheptadecanoylglycerol + UDPglucose <-> Diglucosyl-1,2 dianteisoheptadecanoylglycerol + proton + UDP  (cytosol)
   MetaNetX MNXR80520

80. anteisoheptadecanoyl-Diacylglycerol kinase, EC 2.7.1.107
   1,2-Dianteisoheptadecanoyl-sn-glycerol + ATP -> ADP + proton + 1,2-dianteisoheptadecanoyl-sn-glycerol 3-phosphate (14-methyl-hexadecanoyl, anteiso-C17)  (cytosol)
   Genes: W75_RS0101465 or WP_002292050.1 or WP_002328919.1 or WP_002291161.1 or WP_016853243.1
   MetaNetX MNXR28711

81. isotetradecanoyl-glycerol-3-phosphate O-acyltransferase, EC 2.3.1.15
   Glycerol 3-phosphate + proton + fa1coa,Iso-C14:0 CoA Isotetradecanoyl-CoA -> 1-isotetradecanoyl-sn-glycerol 3-phosphate (12-methyl-tridecanoyl, iso-C14) + Coenzyme A  (cytosol)
   Genes: WP_002290229.1 or (W75_RS0105145 and W75_RS0110065)
   MetaNetX MNXR28664

82. isotetradecanoyl-1-acylglycerol-3-phosphate O-acyltransferase, EC 2.3.1.51
   1-isotetradecanoyl-sn-glycerol 3-phosphate (12-methyl-tridecanoyl, iso-C14) + fa1coa,Iso-C14:0 CoA Isotetradecanoyl-CoA -> Coenzyme A + proton + 1,2-diisotetradecanoyl-sn-glycerol 3-phosphate (12-methyl-tridecanoyl, iso-C14)  (cytosol)
   Genes: WP_002309961.1 or W75_RS0106945
   MetaNetX MNXR28673

83. isotetradecanoyl-phosphatidate cytidylyltransferase, EC 2.7.7.41
   CTP + proton + 1,2-diisotetradecanoyl-sn-glycerol 3-phosphate (12-methyl-tridecanoyl, iso-C14) -> CDP-1,2-diisotetradecanoylglycerol (12-methyl-tridecanoyl, iso-C14) + Diphosphate  (cytosol)
   Genes: WP_002335768.1 or W75_RS0108080
   MetaNetX MNXR80503

84. isotetradecanoyl-CDPdiacylglycerolsn-glycerol-3-phosphate 3-phosphatidyltransferase, EC 2.7.8.5
   CDP-1,2-diisotetradecanoylglycerol (12-methyl-tridecanoyl, iso-C14) + Glycerol 3-phosphate -> CMP + proton + Phosphatidylglycerophosphate (12-methyltridecanoyl, iso-C14)  (cytosol)
   Genes: W75_RS0103760 or W75_RS0106190 or WP_002293081.1
   MetaNetX MNXR28718

85. isotetradecanoyl-Phosphatidylglycerophosphate phosphohydrolase, EC 3.1.3.27
   Water + Phosphatidylglycerophosphate (12-methyltridecanoyl, iso-C14) -> Phosphatidylglycerol (12-methyltridecanoyl, iso-C14) + hydrogenphosphate  (cytosol)
   Genes: WP_002290997.1
   MetaNetX MNXR28724

86. isopentadecanoyl-glycerol-3-phosphate O-acyltransferase, EC 2.3.1.15
   Glycerol 3-phosphate + proton + fa3coa,Iso-C15:0 CoA Isopentadecanoyl-CoA -> 1-isopentadecanoyl-sn-glycerol 3-phosphate (13-methyl-tetradecanoyl, iso-C15) + Coenzyme A  (cytosol)
   Genes: WP_002290229.1 or (W75_RS0105145 and W75_RS0110065)
   MetaNetX MNXR28665

87. isopentadecanoyl-1-acylglycerol-3-phosphate O-acyltransferase, EC 2.3.1.51
   1-isopentadecanoyl-sn-glycerol 3-phosphate (13-methyl-tetradecanoyl, iso-C15) + fa3coa,Iso-C15:0 CoA Isopentadecanoyl-CoA -> Coenzyme A + proton + 1,2-diisopentadecanoyl-sn-glycerol 3-phosphate (13-methyl-tetradecanoyl, iso-C15)  (cytosol)
   Genes: WP_002309961.1 or W75_RS0106945
   MetaNetX MNXR28674

88. isopentadecanoyl-phosphatidate cytidylyltransferase, EC 2.7.7.41
   CTP + proton + 1,2-diisopentadecanoyl-sn-glycerol 3-phosphate (13-methyl-tetradecanoyl, iso-C15) -> CDP-1,2-diisopentadecanoylglycerol (13-methyl-tetradecanoyl, iso-C15) + Diphosphate  (cytosol)
   Genes: WP_002335768.1 or W75_RS0108080
   MetaNetX MNXR80504

89. isopentadecanoyl-CDPdiacylglycerolsn-glycerol-3-phosphate 3-phosphatidyltransferase, EC 2.7.8.5
   CDP-1,2-diisopentadecanoylglycerol (13-methyl-tetradecanoyl, iso-C15) + Glycerol 3-phosphate -> CMP + proton + Phosphatidylglycerophosphate (13-methyltetradecanoyl, iso-C15)  (cytosol)
   Genes: W75_RS0103760 or W75_RS0106190 or WP_002293081.1
   MetaNetX MNXR28719

90. isopentadecanoyl-Phosphatidylglycerophosphate phosphohydrolase, EC 3.1.3.27
   Water + Phosphatidylglycerophosphate (13-methyltetradecanoyl, iso-C15) -> Phosphatidylglycerol (13-methyltetradecanoyl, iso-C15) + hydrogenphosphate  (cytosol)
   Genes: WP_002290997.1
   MetaNetX MNXR28725

91. isohexadecanoyl-glycerol-3-phosphate O-acyltransferase, EC 2.3.1.15
   Glycerol 3-phosphate + proton + fa6coa,Iso-C16:0 CoA Isohexadecanoyl-CoA -> 1-isohexadecanoyl-sn-glycerol 3-phosphate (14-methyl-pentadecanoyl, iso-C16) + Coenzyme A  (cytosol)
   Genes: WP_002290229.1 or (W75_RS0105145 and W75_RS0110065)
   MetaNetX MNXR28667

92. isohexadecanoyl-1-acylglycerol-3-phosphate O-acyltransferase, EC 2.3.1.51
   1-isohexadecanoyl-sn-glycerol 3-phosphate (14-methyl-pentadecanoyl, iso-C16) + fa6coa,Iso-C16:0 CoA Isohexadecanoyl-CoA -> Coenzyme A + proton + 1,2-diisohexadecanoyl-sn-glycerol 3-phosphate (14-methyl-pentadecanoyl, iso-C16)  (cytosol)
   Genes: W75_RS0106945 or WP_002309961.1
   MetaNetX MNXR28676

93. isohexadecanoyl-phosphatidate cytidylyltransferase, EC 2.7.7.41
   CTP + proton + 1,2-diisohexadecanoyl-sn-glycerol 3-phosphate (14-methyl-pentadecanoyl, iso-C16) -> CDP-1,2-diisohexadecanoylglycerol (14-methyl-pentadecanoyl, iso-C16) + Diphosphate  (cytosol)
   Genes: WP_002335768.1 or W75_RS0108080
   MetaNetX MNXR80506

94. isohexadecanoyl-CDPdiacylglycerolsn-glycerol-3-phosphate 3-phosphatidyltransferase, EC 2.7.8.5
   CDP-1,2-diisohexadecanoylglycerol (14-methyl-pentadecanoyl, iso-C16) + Glycerol 3-phosphate -> CMP + proton + Phosphatidylglycerophosphate (14-methylpentadecanoyl, iso-C16)  (cytosol)
   Genes: W75_RS0106190 or WP_002293081.1 or W75_RS0103760
   MetaNetX MNXR28721

95. isohexadecanoyl-Phosphatidylglycerophosphate phosphohydrolase, EC 3.1.3.27
   Water + Phosphatidylglycerophosphate (14-methylpentadecanoyl, iso-C16) -> Phosphatidylglycerol (14-methylpentadecanoyl, iso-C16) + hydrogenphosphate  (cytosol)
   Genes: WP_002290997.1
   MetaNetX MNXR28727

96. isoheptadecanoyl-glycerol-3-phosphate O-acyltransferase, EC 2.3.1.15
   Glycerol 3-phosphate + fa11coa, Iso-C17:0 CoA Isoheptadecanoyl-CoA -> 1-isoheptadecanoyl-sn-glycerol 3-phosphate (15-methyl-hexadecanoyl, iso-C17) + Coenzyme A  (cytosol)
   Genes: WP_002290229.1 or (W75_RS0105145 and W75_RS0110065)
   MetaNetX MNXR28662

97. isoheptadecanoyl-1-acylglycerol-3-phosphate O-acyltransferase, EC 2.3.1.51
   1-isoheptadecanoyl-sn-glycerol 3-phosphate (15-methyl-hexadecanoyl, iso-C17) + fa11coa, Iso-C17:0 CoA Isoheptadecanoyl-CoA -> Coenzyme A + 1,2-diisoheptadecanoyl-sn-glycerol 3-phosphate (15-methyl-hexadecanoyl, iso-C17)  (cytosol)
   Genes: WP_002309961.1 or W75_RS0106945
   MetaNetX MNXR28672

98. isoheptadecanoyl-phosphatidate cytidylyltransferase, EC 2.7.7.41
   CTP + proton + 1,2-diisoheptadecanoyl-sn-glycerol 3-phosphate (15-methyl-hexadecanoyl, iso-C17) -> CDP-1,2-diisoheptadecanoylglycerol (15-methyl-hexadecanoyl, iso-C17) + Diphosphate  (cytosol)
   Genes: WP_002335768.1 or W75_RS0108080
   MetaNetX MNXR80501

99. isoheptadecanoyl-CDPdiacylglycerolsn-glycerol-3-phosphate 3-phosphatidyltransferase, EC 2.7.8.5
   CDP-1,2-diisoheptadecanoylglycerol (15-methyl-hexadecanoyl, iso-C17) + Glycerol 3-phosphate -> CMP + proton + Phosphatidylglycerophosphate (15-methyl-hexadecanoyl, iso-C17)  (cytosol)
   Genes: WP_002293081.1 or W75_RS0106190 or W75_RS0103760
   MetaNetX MNXR28716

100. isoheptadecanoyl-Phosphatidylglycerophosphate phosphohydrolase, EC 3.1.3.27
   Water + Phosphatidylglycerophosphate (15-methyl-hexadecanoyl, iso-C17) -> Phosphatidylglycerol (15-methyl-hexadecanoyl, iso-C17) + hydrogenphosphate  (cytosol)
   Genes: WP_002290997.1
   MetaNetX MNXR28722

101. isoheptadecanoyl-CDPdiacylglycerol-serine O-phosphatidyltransferase, EC 2.7.8.8
   CDP-1,2-diisoheptadecanoylglycerol (15-methyl-hexadecanoyl, iso-C17) + L-serine -> CMP + proton + Phosphatidylserine (15-methyl-hexadecanoyl, iso-C17)  (cytosol)
   MetaNetX MNXR28683

102. isoheptadecanoyl-phosphatidylserine decarboxylase, EC 4.1.1.65
   proton + Phosphatidylserine (15-methyl-hexadecanoyl, iso-C17) -> Carbon dioxide + Phosphatidylethanolamine (15-methyl-hexadecanoyl, iso-C17)  (cytosol)
   MetaNetX MNXR28689

103. isoheptadecanoyl-phosphatidic acid phosphatase, EC 3.1.3.4
   Water + 1,2-diisoheptadecanoyl-sn-glycerol 3-phosphate (15-methyl-hexadecanoyl, iso-C17) -> 1,2-Diisoheptadecanoyl-sn-glycerol + hydrogenphosphate  (cytosol)
   MetaNetX MNXR28695

104. isoheptadecanoyl-Diacylglycerol kinase, EC 2.7.1.107
   1,2-Diisoheptadecanoyl-sn-glycerol + ATP -> ADP + proton + 1,2-diisoheptadecanoyl-sn-glycerol 3-phosphate (15-methyl-hexadecanoyl, iso-C17)  (cytosol)
   Genes: WP_002292050.1 or WP_002328919.1 or WP_002291161.1 or WP_016853243.1 or W75_RS0101465
   MetaNetX MNXR28710

105. glycerol-3-phosphate cytidylyltransferase, EC 2.7.7.39
   CTP + Glycerol 3-phosphate + proton -> CDPglycerol + Diphosphate  (cytosol)
   Genes: tagD [WP_002315323.1] or W75_RS0111935 or W75_RS0111180 or WP_016853343.1
   MetaNetX MNXR99874

106. Glycerol-3-Phosphate Dehydrogenase (NAD), EC 1.1.1.94
   Glycerol 3-phosphate + Nicotinamide adenine dinucleotide <-> Dihydroxyacetone phosphate + proton + Nicotinamide adenine dinucleotide - reduced  (cytosol)
   Genes: (W75_RS0101650 or W75_RS0113675) or (W75_RS0113675 or W75_RS0101650)
   MetaNetX MNXR2438

107. glycerol-3-phosphate dehydrogenase (NADP), EC 1.1.1.94
   Glycerol 3-phosphate + Nicotinamide adenine dinucleotide phosphate -> Dihydroxyacetone phosphate + proton + Nicotinamide adenine dinucleotide phosphate - reduced  (cytosol)
   Genes: (W75_RS0113675 or W75_RS0101650) or (W75_RS0113675 or W75_RS0101650)
   Rhea 11099; KEGG R00844; MetaNetX MNXR99877

108. glycerol-3-phosphate dehydrogenase (ubiquinone-8), EC 1.1.99.5
   Glycerol 3-phosphate + Ubiquinone-8 -> Dihydroxyacetone phosphate + Ubiquinol-8  (cytosol)
   Genes: WP_002291040.1 or WP_002335988.1
   MetaNetX MNXR69074

109. glycerol 3 phosphate dehydrogenase FAD, EC 1.1.5.3
   Flavin adenine dinucleotide oxidized + Glycerol 3-phosphate -> Dihydroxyacetone phosphate + Flavin adenine dinucleotide reduced  (cytosol)
   Genes: WP_002291040.1 or WP_002335988.1
   MetaNetX MNXR82937

110. glycerol 3 phosphate oxidase, EC 1.1.3.21
   Glycerol 3-phosphate + O2 -> Dihydroxyacetone phosphate + Hydrogen peroxide  (cytosol)
   Genes: W75_RS0103775 or WP_002315971.1
   MetaNetX MNXR14674

111. N-Acyl-L-amino-acid amidohydrolase
   N-Acyl-L-amino acid + Water <-> R total + proton + L-2-Amino acid  (cytosol)
   Genes: WP_002292809.1

112. apolipoprotein N acyl transferase, EC 2.3.1.-
   Acetyl-CoA + Water + 2,3,4,5-Tetrahydrodipicolinate <-> N Acetyl L 2 amino 6 oxopimelate + Coenzyme A  (cytosol)
   Genes: 1167697.3.506.peg
   MetaNetX MNXR7835

113. CTP:D-fructose-6-phosphate 1-phosphotransferase
   CTP + D-Fructose 6-phosphate <-> CDP + D-Fructose 1,6-bisphosphate + proton  (cytosol)
   Genes: W75_RS0104515 or W75_RS0102655 or W75_RS0103365

114. diacylglycerol kinase (n-C12:0), EC 2.7.1.107
   1,2-Diacyl-sn-glycerol (didodecanoyl, n-C12:0) + ATP -> ADP + proton + 1,2-didodecanoyl-sn-glycerol 3-phosphate  (cytosol)
   Genes: W75_RS0101465 or WP_002292050.1 or WP_002328919.1 or WP_002291161.1 or WP_016853243.1
   MetaNetX MNXR94179

115. diacylglycerol kinase (n-C14:0), EC 2.7.1.107
   1,2-Diacyl-sn-glycerol (ditetradecanoyl, n-C14:0) + ATP -> ADP + proton + 1,2-ditetradecanoyl-sn-glycerol 3-phosphate  (cytosol)
   Genes: W75_RS0101465 or WP_002292050.1 or WP_002328919.1 or WP_002291161.1 or WP_016853243.1
   MetaNetX MNXR94180

116. diacylglycerol kinase (n-C14:1), EC 2.7.1.107
   1,2-Diacyl-sn-glycerol (ditetradec-7-enoyl, n-C14:1) + ATP -> ADP + proton + 1,2-ditetradec-7-enoyl-sn-glycerol 3-phosphate  (cytosol)
   Genes: WP_016853243.1 or WP_002292050.1 or WP_002291161.1 or WP_002328919.1 or W75_RS0101465
   MetaNetX MNXR94181

117. diacylglycerol kinase (n-C16:0), EC 2.7.1.107
   1,2-Diacyl-sn-glycerol (dihexadecanoyl, n-C16:0) + ATP -> ADP + proton + 1,2-dihexadecanoyl-sn-glycerol 3-phosphate  (cytosol)
   Genes: W75_RS0101465 or WP_016853243.1 or WP_002292050.1 or WP_002328919.1 or WP_002291161.1
   MetaNetX MNXR82117

118. diacylglycerol kinase (n-C16:1), EC 2.7.1.107
   1,2-Diacyl-sn-glycerol (dihexadec-9-enoyl, n-C16:1) + ATP -> ADP + proton + 1,2-dihexadec-9-enoyl-sn-glycerol 3-phosphate  (cytosol)
   Genes: WP_016853243.1 or WP_002292050.1 or WP_002328919.1 or WP_002291161.1 or W75_RS0101465
   MetaNetX MNXR94182

119. diacylglycerol kinase (n-C18:0), EC 2.7.1.107
   1,2-Diacyl-sn-glycerol (dioctadecanoyl, n-C18:0) + ATP -> ADP + proton + 1,2-dioctadecanoyl-sn-glycerol 3-phosphate  (cytosol)
   Genes: W75_RS0101465 or WP_002292050.1 or WP_002328919.1 or WP_002291161.1 or WP_016853243.1
   MetaNetX MNXR94183

120. diacylglycerol kinase (n-C18:1), EC 2.7.1.107
   1,2-Diacyl-sn-glycerol (dioctadec-11-enoyl, n-C18:1) + ATP -> ADP + proton + 1,2-dioctadec-11-enoyl-sn-glycerol 3-phosphate  (cytosol)
   Genes: WP_016853243.1 or WP_002292050.1 or WP_002291161.1 or WP_002328919.1 or W75_RS0101465
   MetaNetX MNXR94184

121. Ethanolamine-Phosphate Cytidylyltransferase, EC 2.7.7.14
   (2-Aminoethyl)phosphonate + CTP + proton -> CMP-2-aminoethylphosphonate + Diphosphate  (cytosol)
   Genes: W75_RS0110910

122. Glycerophosphodiester Phosphodiesterase (Glycerophosphocholine), EC 3.1.4.2, 3.1.4.46
   sn-Glycero-3-phosphocholine + Water -> Choline + Glycerol 3-phosphate + proton  (cytosol)
   Genes: W75_RS0100925 or W75_RS0112865
   Rhea 16064; KEGG R01030; MetaNetX MNXR100410

123. Choline dehydrogenase (NADP)
   Choline + Nicotinamide adenine dinucleotide phosphate <-> betaine aldehyde + proton + Nicotinamide adenine dinucleotide phosphate - reduced  (cytosol)
   Genes: W75_RS13915 or W75_RS0104625 or WP_002293412.1 or WP_002292500.1

124. Choline Kinase, EC 2.7.1.32
   ATP + Choline -> ADP + choline phosphate(1-) + proton  (cytosol)
   Genes: WP_002293366.1 or W75_RS0104520
   Rhea 12840; KEGG R01021; MetaNetX MNXR96702

125. Glycerophosphodiester phosphodiesterase (Glycerophosphoethanolamine), EC 3.1.4.46
   sn-Glycero-3-phosphoethanolamine + Water -> Ethanolamine + Glycerol 3-phosphate + proton  (cytosol)
   Genes: W75_RS0100925 or W75_RS0112865
   MetaNetX MNXR2803

126. Glycerophosphodiester phosphodiesterase (Glycerophosphoglycerol), EC 3.1.4.46
   Glycerophosphoglycerol + Water -> Glycerol 3-phosphate + Glycerol + proton  (cytosol)
   Genes: W75_RS0100925 or W75_RS0112865
   MetaNetX MNXR69183

127. anteisopentadecanoyl-Diacylglycerol kinase, EC 2.7.1.107
   1,2-Dianteisopentadecanoyl-sn-glycerol + ATP -> ADP + proton + 1,2-dianteisopentadecanoyl-sn-glycerol 3-phosphate (12-methyl-tetradecanoyl, anteiso-C15)  (cytosol)
   Genes: W75_RS0101465 or WP_016853243.1 or WP_002328919.1 or WP_002292050.1 or WP_002291161.1
   MetaNetX MNXR28714

128. isohexadecanoyl-Diacylglycerol kinase, EC 2.7.1.107
   1,2-Diisohexadecanoyl-sn-glycerol + ATP -> ADP + proton + 1,2-diisohexadecanoyl-sn-glycerol 3-phosphate (14-methyl-pentadecanoyl, iso-C16)  (cytosol)
   Genes: WP_002292050.1 or WP_002328919.1 or WP_002291161.1 or WP_016853243.1 or W75_RS0101465
   MetaNetX MNXR28715

129. isopentadecanoyl-Diacylglycerol kinase, EC 2.7.1.107
   1,2-Diisopentadecanoyl-sn-glycerol + ATP -> ADP + proton + 1,2-diisopentadecanoyl-sn-glycerol 3-phosphate (13-methyl-tetradecanoyl, iso-C15)  (cytosol)
   Genes: WP_016853243.1 or WP_002292050.1 or WP_002328919.1 or WP_002291161.1 or W75_RS0101465
   MetaNetX MNXR28713

130. isotetradecanoyl-Diacylglycerol kinase, EC 2.7.1.107
   1,2-Diisotetradecanoyl-sn-glycerol + ATP -> ADP + proton + 1,2-diisotetradecanoyl-sn-glycerol 3-phosphate (12-methyl-tridecanoyl, iso-C14)  (cytosol)
   Genes: WP_016853243.1 or WP_002292050.1 or WP_002291161.1 or WP_002328919.1 or W75_RS0101465
   MetaNetX MNXR28712

131. Lysolecithin 2,3-acylmutase
   2-Acyl-Sn-Glycero-3-Phosphocholine <-> lysophosphatidylcholine  (cytosol)
   Genes: W75_RS0108350 or WP_002292085.1

132. Phosphoethanolamine Cytidyltransferase, EC 2.7.7.14
   CTP + O-phosphonatoethanaminium(1-) + proton -> CDP-ethanolamine(1-) + Diphosphate  (cytosol)
   Genes: W75_RS0110910
   Rhea 24595; KEGG R02038; MetaNetX MNXR102498

133. Alkyl Acylglycerol Phosphoethanolamine Transferase
   1-alkyl 2-acylglycerol + CDP-ethanolamine(1-) + proton -> 1-alkyl 2-acylglycerol 3-phosphoethanolamine + CMP + Water  (cytosol)
   Genes: WP_002291862.1 or W75_RS0111460

Genes: W75_RS0110965, W75_RS0103915, WP_002329057.1, W75_RS0106945, WP_002309961.1, WP_002291862.1, W75_RS0111460, WP_002292809.1, 1167697.3.506.peg, W75_RS13915, W75_RS0104625, WP_002293412.1, WP_002292500.1, WP_002293366.1, W75_RS0104520, W75_RS0110420, W75_RS0101720, W75_RS0104515, W75_RS0102655, W75_RS0103365, W75_RS0101465, WP_002292050.1, WP_002328919.1, WP_002291161.1, WP_016853243.1, W75_RS0108080, WP_002335768.1, W75_RS0110910, WP_002290229.1, W75_RS0105145, W75_RS0110065, tagD, W75_RS0111935, W75_RS0111180, WP_016853343.1, W75_RS0101650, W75_RS0113675, WP_002291040.1, WP_002335988.1, W75_RS0103775, WP_002315971.1, W75_RS0107705, WP_002293566.1, WP_002292557.1, W75_RS0103780, W75_RS0100925, W75_RS0112865, W75_RS0108350, WP_002292085.1, WP_002290997.1, W75_RS0103760, W75_RS0106190, WP_002293081.1